One subsystem of AGORA2 Salmonella enterica subsp enterica serovar Newport str CVM 19567, a genome-scale metabolic model of Salmonella enterica subsp enterica serovar Newport str CVM 19567, version 2.01: 12 reactions and 20 genes.

reaction | equation | compartment | EC | gene rule | PMID
S-Alkyl-L-cysteine S-oxide alkyl-sulfenate-lyase | S-Alkyl-L-cysteine S-oxide ⇌ 2-aminoacrylic acid + Alkyl sulfenate | cytosol | - | SEEN567_RS30790 or WP_000130260.1 | -
Adenosine phosphosulfate reductase (Menaquinol) | Menaquinol 8 + Phosphoadenosine phosphosulfate → 2 H+ + Menaquinone 8 + adenosine 3,5-bismonophosphate(4-) + Sulfite | cytosol | 1.8.4.8 | 796735.3.1344_12.peg | -
3-Phosphoadenylylsulfate:triglucosyl-1-O-alkyl-2-O-acylglycerol 6-sulfotransferase | alpha-D-Glucosyl-1,6-alpha-D-glucosyl-1,6-alpha-D-glucosyl-1,3-1-O- alkyl-2-O-acylglycerol + Phosphoadenosine phosphosulfate ⇌ 6-Sulfo-alpha-D-glucosyl-1,6-alpha-D-glucosyl-1,6-alpha-D-glucosyl- 1,3-1-O-alkyl-2-O-acylglycerol + H+ + adenosine 3,5-bismonophosphate(4-) | cytosol | - | WP_000460259.1 or WP_000899639.1 | -
sulfite reductase (NADPH2) | 5 H+ + 3 NADPH + Sulfite → 3 H2O + Hydrogen sulfide + 3 NADP+ | cytosol | 1.8.1.2 | 796735.3.1345_14.peg or 796735.3.1346_15.peg | -
Thiosulfate Sulfurtransferase | hydrogen cyanide + thiosulfate(2-) ⇌ H+ + Sulfite + thiocyanate | cytosol | 2.8.1.1 | SEEN567_RS37250 | -
thiol-containing-reductant:hydroperoxide oxidoreductase | 2 Aryl thiol + Hydroperoxide ⇌ H2O + alcohol + Oxidized thiol-containing reductant (R-S-S-R) | cytosol | - | WP_000152297.1 or WP_001068686.1 | -
2-mercaptoethanesulfonate,acetoacetate:NADP+ oxidoreductase | Acetoacetate + Coenzyme M + NADP+ ⇌ CO2 + NADPH + 2-(2-Oxopropylthio)ethanesulfonate | cytosol | - | WP_000537406.1 | -
S-Methyl-3-phospho-1-thio-D-glycerate phosphohydrolase | H2O + S-Methyl-3-phospho-1-thio-D-glycerate ⇌ H+ + S-Methyl-1-thio-D-glycerate + phosphate | cytosol | - | SEEN567_RS37430 or WP_000359649.1 | -
Sulfoacetaldehyde acetyltransferase | phosphate + Sulfoacetaldehyde → Acetyl phosphate + H+ + Sulfite | cytosol | 2.3.3.15 | SEEN567_RS41350 or WP_000132749.1 | -
Sulfate adenyltransferase | ATP + GTP + H2O + sulfate → 5-adenylyl sulfate(2-) + GDP + phosphate + Diphosphate | cytosol | 2.7.7.4 | (SEEN567_RS39855 or WP_000372384.1) and SEEN567_RS39850 | -
AMP,sulfite:thioredoxin-disulfide oxidoreductase(adenosine-5-phosphosulfate-forming) | H2O + Phosphoadenosine phosphosulfate + Reduced thioredoxin → AMP + 2 H+ + phosphate + Sulfite + Oxidized thioredoxin | cytosol | 1.8.4.10 | unknown gene and SEEN567_RS29655 | -
Thioredoxin reductase (EC 1.8.1.9) | H+ + NADPH + Oxidized thioredoxin ⇌ NADP+ + Reduced thioredoxin | cytosol | 1.8.1.9 | SEEN567_RS38795 | -

Genes: SEEN567_RS30790, WP_000130260.1, 796735.3.1344_12.peg, WP_000152297.1, WP_001068686.1, WP_000537406.1, SEEN567_RS37430, WP_000359649.1, SEEN567_RS29655, SEEN567_RS41350, WP_000132749.1, SEEN567_RS39855, WP_000372384.1, SEEN567_RS39850, 796735.3.1345_14.peg, 796735.3.1346_15.peg, WP_000460259.1, WP_000899639.1, SEEN567_RS37250, SEEN567_RS38795

Subsystem: Sulfur metabolism